Lactobacillus rhamnosus strain Lrh33 (Tjmoutinho/Lactobacillus): Retinol metabolism
Organism: Lacticaseibacillus rhamnosus
4 reactions and 3 genes.
The model file names no subsystems; reactions are grouped by the subsystem or pathway that their identifiers have in BiGG, VMH, KEGG or MetaCyc, so a group may be only a fragment of its pathway.

reaction | equation | compartment | EC | gene rule | PMID
rxn01701_c: Palmitoyl-CoA:retinol O-acyltransferase | Palmitoyl-CoA + Retinol ⇌ CoA + Retinol palmitate | cytosol | 2.3.1.76 | 47715_._171_._peg_._521 | -
rxn06160_c: Acyl-CoA:retinol O-acyltransferase | Retinol + Acyl-CoA ⇌ CoA + H+ + Retinyl ester | cytosol | 2.3.1.76 | 47715_._171_._peg_._521 | -
rxn01530_c: Retinol:NAD+ oxidoreductase | NAD + Retinol ⇌ NADH + H+ + Retinal | cytosol | 1.1.1.1, 1.1.1.105 | 47715_._171_._peg_._1163 or 47715_._171_._peg_._1949 | -
rxn11892_c: Palmitoyl-CoA:retinol O-acyltransferase | Palmitoyl-CoA + 11-cis-Retinol ⇌ CoA + 11-cis-Retinyl palmitate | cytosol | 2.3.1.76 | 47715_._171_._peg_._521 | -

Genes: 47715_._171_._peg_._521, 47715_._171_._peg_._1163, 47715_._171_._peg_._1949